One subsystem of SRR9275538.asm1 (Gibbons-Lab/2021_microbiome_course_data), a genome-scale metabolic model of an organism or community that the file does not name: 4 reactions and 1 gene.
The model file names no subsystems; reactions are grouped by the subsystem or pathway that their identifiers have in BiGG, VMH, KEGG or MetaCyc, so a group may be only a fragment of its pathway.

1. Hydroxymethylglutaryl CoA reductase, EC 1.1.1.34
   CoA + R Mevalonate + 2 NADP+ <-> 2 H+ + Hydroxymethylglutaryl CoA + 2 NADPH  (cytosol)

2. Mevalonate kinase  atp, EC 2.7.1.36
   ATP + R Mevalonate -> R 5 Phosphomevalonate + ADP + H+  (cytosol)
   Genes: k141_84_96

3. Phosphomevalonate kinase, EC 2.7.4.2
   R 5 Phosphomevalonate + ATP -> R 5 Diphosphomevalonate + ADP  (cytosol)

4. Diphosphomevalonate decarboxylase, EC 4.1.1.33
   R 5 Diphosphomevalonate + ATP -> ADP + CO2 + Isopentenyl diphosphate + Phosphate  (cytosol)

Subsystem: Sterol Biosynthesis